One subsystem of Result_Arabidopsis_CoreModel (ankueken/SCC), a genome-scale metabolic model of Arabidopsis thaliana: 4 reactions and 10 genes.

1. ADN kinase, EC 2.7.1.20
   Adenosine triphosphate + Adenosine -> Adenosine diphosphate + H+, proton + Adenosine 5-phosphate  (cytosol)
   Genes: ADK1 [AT3G09820] or ADK2 [AT5G03300]

2. ADN nucleosidase, EC 3.2.2.7
   H2O, water + Adenosine -> H+, proton + Ribose + Adenine  (cytosol)
   Genes: URH1 [AT2G36310]

3. AD PRPP-transferase, EC 2.4.2.7
   Adenine + 5-Phosphoribosyl 1-pyrophosphate -> Diphosphate, Pyrophosphate + Adenosine 5-phosphate  (cytosol)
   Genes: 2*(APT4 [AT4G12440] or APT5 [AT5G11160] or APT3 [AT4G22570] or APT1 [AT1G27450] or APT2 [AT1G80050])

4. Ribokinase, EC 2.7.1.15
   Adenosine triphosphate + Ribose -> H+, proton + Adenosine diphosphate + Ribose 5-phosphate  (chloroplast)
   Genes: AT1G17160

Genes: ADK1, ADK2, URH1, 2*, APT4, APT5, APT3, APT1, APT2, AT1G17160

Subsystem: ADN salvage